Starch and sucrose metabolism in Escherichia coli MS 198 1
Subsystem of AGORA2 Escherichia coli MS 198 1, a genome-scale metabolic model of Escherichia coli MS 198 1, version 2.01. It holds 24 reactions and 33 genes.

1. 1,4-beta-D-Glucan glucohydrolase, EC 3.2.1.21
   cellobiose + Water => 2 D-glucose  (cytosol)
   Genes: WP_000871518.1
   MetaNetX MNXR6106

2. beta-glucosidase (methyl-alpha-D-glucoside), EC 3.2.1.21
   Water + alpha-Methyl-D-glucoside <=> D-glucose + methanol  (cytosol)
   Genes: WP_000871518.1
   MetaNetX MNXR94312

3. beta-glucosidase, EC 3.2.1.21
   Water + beta-Methylglucoside <=> D-glucose + methanol  (cytosol)
   Genes: WP_000871518.1
   MetaNetX MNXR94313

4. Sucrose:sucrose 1F-beta-D-fructosyltransferase
   2 Sucrose <=> 1F-beta-D-Fructosylsucrose + D-glucose  (cytosol)
   Genes: WP_001305916.1 or HMPREF9552_RS00520

5. beta-glucoside kinase, cellobiose kinase
   ATP + cellobiose => 6-Phospho-beta-D-glucosyl-(1,4)-D-glucose + ADP + proton  (cytosol)
   Genes: WP_001116587.1 or HMPREF9552_RS0125420
   MetaNetX MNXR26477

6. glycogen synthase (ADPGlc), EC 2.4.1.21
   ADP alpha-D-glucoside(2-) => ADP + Glycogen + proton  (cytosol)
   Genes: HMPREF9552_RS11745
   MetaNetX MNXR80378

7. glycogen phosphorylase
   Glycogen + hydrogenphosphate => D-Glucose 1-phosphate  (cytosol)
   Genes: (WP_000081886.1 or HMPREF9552_RS11660) or (WP_000993442.1 or HMPREF9552_RS11740)
   MetaNetX MNXR93939

8. 3 phospho D glyceroyl phosphate alpha D glucose 1 phosphate 6 phosphotransferase
   3-Phospho-D-glyceroyl phosphate + D-Glucose 1-phosphate <=> 3-Phospho-D-glycerate + Alpha-D-Glucose 1,6-bisphosphate  (cytosol)
   Genes: HMPREF9552_RS07680
   MetaNetX MNXR33785

9. Maltodextrin phosphorylase (maltopentaose), EC 2.4.1.1
   maltopentaose + hydrogenphosphate <=> D-Glucose 1-phosphate + Maltotetraose  (cytosol)
   Genes: WP_000081886.1 or HMPREF9552_RS11660
   MetaNetX MNXR83380

10. Maltodextrin phosphorylase (maltohexaose), EC 2.4.1.1
   Maltohexaose + hydrogenphosphate <=> D-Glucose 1-phosphate + maltopentaose  (cytosol)
   Genes: HMPREF9552_RS11660 or WP_000081886.1
   MetaNetX MNXR39735

11. Maltodextrin phosphorylase (maltoheptaose), EC 2.4.1.1
   maltoheptaose + hydrogenphosphate <=> D-Glucose 1-phosphate + Maltohexaose  (cytosol)
   Genes: WP_000081886.1 or HMPREF9552_RS11660
   MetaNetX MNXR39736

12. Amylomaltase (maltohexaose), EC 2.4.1.25
   Maltose + Maltohexaose => D-glucose + maltoheptaose  (cytosol)
   Genes: HMPREF9552_RS11650 or HMPREF9552_RS11655
   MetaNetX MNXR94166

13. Amylomaltase (maltopentaose), EC 2.4.1.25
   Maltose + maltopentaose => D-glucose + Maltohexaose  (cytosol)
   Genes: HMPREF9552_RS11655 or HMPREF9552_RS11650
   MetaNetX MNXR94165

14. Amylomaltase (maltotetraose), EC 2.4.1.25
   Maltose + Maltotetraose => D-glucose + maltopentaose  (cytosol)
   Genes: HMPREF9552_RS11655 or HMPREF9552_RS11650
   MetaNetX MNXR94164

15. maltose-6-phosphate hydrolase, EC 3.2.1.122
   Water + Maltose 6-phosphate => D-Glucose 6-phosphate + D-glucose  (cytosol)
   Genes: HMPREF9552_RS23415
   MetaNetX MNXR93691

16. alpha,alpha-trehalose-phosphate synthase (UDP-forming), EC 2.4.1.15
   D-Glucose 6-phosphate + UDPglucose => proton + alpha,alpha-Trehalose 6-phosphate + UDP  (cytosol)
   Genes: HMPREF9552_RS10615
   MetaNetX MNXR69996

17. trehalose-6-phosphate hydrolase, EC 3.2.1.93
   Water + alpha,alpha-Trehalose 6-phosphate => D-Glucose 6-phosphate + D-glucose  (cytosol)
   Genes: HMPREF9552_RS09685
   MetaNetX MNXR93690

18. trehalose-phosphatase, EC 3.1.3.12
   Water + alpha,alpha-Trehalose 6-phosphate => hydrogenphosphate + Trehalose  (cytosol)
   Genes: HMPREF9552_RS10610
   MetaNetX MNXR5121

19. maltose trehalose isomerase, EC 5.4.99.16
   Trehalose <=> Maltose  (cytosol)
   Genes: WP_000073260.1 or HMPREF9552_RS22675
   MetaNetX MNXR3648

20. Amylomaltase (maltotriose), EC 2.4.1.25
   Maltose + maltotriose => D-glucose + Maltotetraose  (cytosol)
   Genes: HMPREF9552_RS11655 or HMPREF9552_RS11650
   MetaNetX MNXR94163

21. Alpha-Glucosidase, EC 3.2.1.20
   Water + Maltose => 2 D-glucose  (cytosol)
   Genes: (WP_000695439.1 or WP_000380857.1 or HMPREF9552_RS24425 or WP_000854251.1) or HMPREF9552_RS05305
   KEGG R00028; MetaNetX MNXR101350

22. maltose O-acetyltransferase, EC 2.3.1.79
   Acetyl-CoA + Maltose <=> Acetyl-maltose + Coenzyme A  (cytosol)
   Genes: WP_000102559.1 or HMPREF9552_RS05020
   MetaNetX MNXR3392

23. Alpha, Alpha-Trehalase, EC 3.2.1.28
   Water + Trehalose => 2 D-glucose  (cytosol)
   Genes: (HMPREF9552_RS21005 or WP_000934216.1 or WP_000841738.1) or HMPREF9552_RS18200 or (WP_000945937.1 or HMPREF9552_RS00725)
   KEGG R06103; MetaNetX MNXR95163

24. UDPglucose Pyrophosphohydrolase, EC 3.6.1.45, 3.6.1.8, 3.6.1.9
   Water + UDPglucose => D-Glucose 1-phosphate + 2 proton + UMP  (cytosol)
   Genes: HMPREF9552_RS04915
   KEGG R00287; MetaNetX MNXR105070

Genes: HMPREF9552_RS11655, HMPREF9552_RS11650, WP_000871518.1, WP_001116587.1, HMPREF9552_RS0125420, HMPREF9552_RS07680, WP_000081886.1, HMPREF9552_RS11660, WP_000993442.1, HMPREF9552_RS11740, HMPREF9552_RS11745, WP_000695439.1, WP_000380857.1, HMPREF9552_RS24425, WP_000854251.1, HMPREF9552_RS05305, HMPREF9552_RS23415, WP_000102559.1, HMPREF9552_RS05020, WP_000073260.1, HMPREF9552_RS22675, WP_001305916.1, HMPREF9552_RS00520, HMPREF9552_RS09685, HMPREF9552_RS10610, HMPREF9552_RS10615, HMPREF9552_RS21005, WP_000934216.1, WP_000841738.1, HMPREF9552_RS18200, WP_000945937.1, HMPREF9552_RS00725, HMPREF9552_RS04915